ECOR11_model (tsuruubi/ECORMA): Transport, Outer Membrane
Organism: an organism or community that the file does not name
57 reactions and 34 genes.
The model file names no subsystems; reactions are grouped by the subsystem or pathway that their identifiers have in BiGG, VMH, KEGG or MetaCyc, so a group may be only a fragment of its pathway.

- 1,4-alpha-D-glucan [extracellular space] -> 1,4-alpha-D-glucan [periplasm]. 1,4-alpha-D-glucan transport via diffusion (extracellular to periplasm) irreversible (EC 2.4.1.161), encoded by ECOR11_cds_2326.
- 3-Methylbutanoic acid [extracellular space] <-> 3-Methylbutanoic acid [periplasm]. 3-methylbutanoic acid transport via diffusion (extracellular to periplasm), encoded by ECOR11_cds_3355 or ECOR11_cds_4483.
- 4-aminobenzoyl-glutamate [extracellular space] <-> 4-aminobenzoyl-glutamate [periplasm]. P-aminobenzoyl glutamate transport via diffusion (extracellular to periplasm), encoded by ECOR11_cds_0360 or ECOR11_cds_0841 or ECOR11_cds_3206 or ECOR11_cds_4438.
- 4-Hydroxybenzaldehyde [extracellular space] <-> 4-Hydroxybenzaldehyde [periplasm]. 4-hydroxybenzaldehyde transport via diffusion (extracellular to periplasm), encoded by ECOR11_cds_3355 or ECOR11_cds_4483.
- 4-Hydroxybenzoate [extracellular space] <-> 4-Hydroxybenzoate [periplasm]. 4-Hydroxybenzoate transport (extracellular), encoded by ECOR11_cds_3355 or ECOR11_cds_4483.
- N-Acetylneuraminate [extracellular space] <-> N-Acetylneuraminate [periplasm]. N-acetylneuraminate transport via diffusion (extracellular to periplasm), encoded by ECOR11_cds_0360 or ECOR11_cds_0841 or ECOR11_cds_3932 or ECOR11_cds_4316.
- Adenosine [extracellular space] <-> Adenosine [periplasm]. Adenosine transport via diffusion (extracellular to periplasm), encoded by ECOR11_cds_1899.
- (2R,4S)-2-methyl-2,3,3,4-tetrahydroxytetrahydrofuran [extracellular space] <-> (2R,4S)-2-methyl-2,3,3,4-tetrahydroxytetrahydrofuran [periplasm]. Ai2 transport, outer membrane, encoded by ECOR11_cds_0360 or ECOR11_cds_0841 or ECOR11_cds_3206 or ECOR11_cds_4438.
- Arsenate [extracellular space] <-> Arsenate [periplasm]. Arsenate transporter (extracellular to periplasm), encoded by ECOR11_cds_3355 or ECOR11_cds_4483.
- Benzoate [extracellular space] <-> Benzoate [periplasm]. Benzoate transport via diffusion (extracellular to periplasm), encoded by ECOR11_cds_3355 or ECOR11_cds_4483.
- Chloramphenicol [periplasm] + H+ [periplasm] -> Chloramphenicol [extracellular space] + H+ [cytosol]. Chloramphenicol transport via TolC system, encoded by (ECOR11_cds_4191 and ECOR11_cds_4193) or (ECOR11_cds_0129 and ECOR11_cds_1339 and ECOR11_cds_4011) or (ECOR11_cds_1339 and ECOR11_cds_4011 and ECOR11_cds_4012) or (ECOR11_cds_2722 and ECOR11_cds_2723 and ECOR11_cds_2724).
- Copper [extracellular space] + H+ [periplasm] -> Copper [periplasm] + H+ [cytosol]. Cupper transport via ton system  extracellular, encoded by ECOR11_cds_3837 and ECOR11_cds_3838 and ECOR11_cds_4809.
- Deoxyadenosine [extracellular space] <-> Deoxyadenosine [periplasm]. Deoxyadenosine transport via diffusion (extracellular to periplasm), encoded by ECOR11_cds_1899.
- Deoxycytidine [extracellular space] <-> Deoxycytidine [periplasm]. Deoxycytidine transport via diffusion (extracellular to periplasm), encoded by ECOR11_cds_1899.
- Dodecanoate (n-C12:0) [extracellular space] -> Dodecanoate (n-C12:0) [periplasm]. Fatty acid (dodecanoate) transport via facilitated irreversible diffusion (extracellular to periplasm), encoded by ECOR11_cds_0228.
- Doxorubicin [periplasm] + H+ [periplasm] -> Doxorubicin [extracellular space] + H+ [cytosol]. Doxorubicin transport via TolC system, encoded by (ECOR11_cds_0129 and ECOR11_cds_1339 and ECOR11_cds_4011) or (ECOR11_cds_1339 and ECOR11_cds_4011 and ECOR11_cds_4012).
- Deoxyuridine [extracellular space] <-> Deoxyuridine [periplasm]. Deoxyuridine transport via diffusion (extracellular to periplasm), encoded by ECOR11_cds_1899.
- Flavin adenine dinucleotide oxidized [periplasm] <-> Flavin adenine dinucleotide oxidized [extracellular space]. FAD transport, outer membrane, encoded by ECOR11_cds_0360 or ECOR11_cds_0841 or ECOR11_cds_3206 or ECOR11_cds_4438.
- Fe(III)dicitrate [extracellular space] + H+ [periplasm] -> Fe(III)dicitrate [periplasm] + H+ [cytosol]. Ferric-dicitrate transport via ton system (extracellular), encoded by ECOR11_cds_3838 or (ECOR11_cds_1368 and ECOR11_cds_1369 and ECOR11_cds_4343 and ECOR11_cds_4762) or (ECOR11_cds_3131 and ECOR11_cds_3837 and ECOR11_cds_3838 and ECOR11_cds_4809).
- Ferric 2,3-dihydroxybenzoylserine [extracellular space] + H+ [periplasm] -> Ferric 2,3-dihydroxybenzoylserine [periplasm] + H+ [cytosol]. Ferric 2,3-dihydroxybenzoylserine transport via ton system (extracellular), encoded by ECOR11_cds_3838 or (ECOR11_cds_3838 and ECOR11_cds_4188) or (ECOR11_cds_3838 and ECOR11_cds_4781) or (ECOR11_cds_1368 and ECOR11_cds_1369 and ECOR11_cds_4343) or (ECOR11_cds_1369 and ECOR11_cds_3838 and ECOR11_cds_4781) or (ECOR11_cds_0967 and ECOR11_cds_1368 and ECOR11_cds_1369 and ECOR11_cds_4343) or (ECOR11_cds_1368 and ECOR11_cds_1369 and ECOR11_cds_4343 and ECOR11_cds_4781).
- Fe-enterobactin [extracellular space] + H+ [periplasm] -> Fe-enterobactin [periplasm] + H+ [cytosol]. Fe-enterobactin transport via ton system (extracellular), encoded by ECOR11_cds_3838 or (ECOR11_cds_1369 and ECOR11_cds_3838 and ECOR11_cds_4188) or (ECOR11_cds_3837 and ECOR11_cds_3838 and ECOR11_cds_4809) or (ECOR11_cds_1368 and ECOR11_cds_1369 and ECOR11_cds_2773 and ECOR11_cds_4343).
- Generic ferrioxamine-Fe-III [extracellular space] + H+ [periplasm] -> Generic ferrioxamine-Fe-III [periplasm] + H+ [cytosol]. Ferroxamine transport via ton system (extracellular), encoded by ECOR11_cds_3838 or (ECOR11_cds_1369 and ECOR11_cds_3838 and ECOR11_cds_4188) or (ECOR11_cds_3837 and ECOR11_cds_3838 and ECOR11_cds_4809) or (ECOR11_cds_0522 and ECOR11_cds_1368 and ECOR11_cds_1369 and ECOR11_cds_4343) or (ECOR11_cds_1368 and ECOR11_cds_1369 and ECOR11_cds_4188 and ECOR11_cds_4343).
- FMN C17H19N4O9P [periplasm] <-> FMN C17H19N4O9P [extracellular space]. FMN transport, outer membrane, encoded by ECOR11_cds_0360 or ECOR11_cds_0841 or ECOR11_cds_3206 or ECOR11_cds_4438.
- Fusidic acid [periplasm] + H+ [periplasm] -> Fusidic acid [extracellular space] + H+ [cytosol]. Fusidic acid transport via TolC system, encoded by (ECOR11_cds_0129 and ECOR11_cds_1339 and ECOR11_cds_4011) or (ECOR11_cds_1339 and ECOR11_cds_4011 and ECOR11_cds_4012).
- Guanine [extracellular space] <-> Guanine [periplasm]. Guanine transport via diffusion (extracellular to periplasm), encoded by ECOR11_cds_1899 or ECOR11_cds_3355 or ECOR11_cds_4483.
- Hexadecanoate (n-C16:0) [extracellular space] -> Hexadecanoate (n-C16:0) [periplasm]. Hexadecanoate transport via facilitated irreversible diffusion (extracellular to periplasm), encoded by ECOR11_cds_0228.
- Hexadecenoate (n-C16:1) [extracellular space] -> Hexadecenoate (n-C16:1) [periplasm]. Hexadecenoate transport via facilitated irreversible diffusion (extracellular to periplasm), encoded by ECOR11_cds_0228.
- Inosine [extracellular space] <-> Inosine [periplasm]. Inosine transport via diffusion (extracellular to periplasm), encoded by ECOR11_cds_1899.
- Maltohexaose [extracellular space] -> Maltohexaose [periplasm]. Maltohexaose transport via diffusion (extracellular to periplasm) irreversible, encoded by ECOR11_cds_2326.
- Maltopentaose [extracellular space] -> Maltopentaose [periplasm]. MaltopentaoseMaltotriose transport via diffusion (extracellular to periplasm) irreversible, encoded by ECOR11_cds_2326.
- Maltotriose [extracellular space] -> Maltotriose [periplasm]. Maltotriose transport via diffusion (extracellular to periplasm) irreversible, encoded by ECOR11_cds_2326.
- Maltotetraose [extracellular space] -> Maltotetraose [periplasm]. MaltotetraoseMaltotriose transport via diffusion (extracellular to periplasm) irreversible, encoded by ECOR11_cds_2326.
- Maltose [extracellular space] -> Maltose [periplasm]. MaltoseMaltotriose transport via diffusion (extracellular to periplasm) irreversible, encoded by ECOR11_cds_2326.
- 1-O-methyl-Beta-D-glucuronate [extracellular space] <-> 1-O-methyl-Beta-D-glucuronate [periplasm]. 1-O-methyl-Beta-D-glucuronate via diffusion (extracellular), encoded by ECOR11_cds_0360 or ECOR11_cds_0841 or ECOR11_cds_3206 or ECOR11_cds_4438.
- Octadecanoate (n-C18:0) [extracellular space] -> Octadecanoate (n-C18:0) [periplasm]. Octadecanoate transport via facilitated irreversible diffusion (extracellular to periplasm), encoded by ECOR11_cds_0228.
- Octadecenoate (n-C18:1) [extracellular space] -> Octadecenoate (n-C18:1) [periplasm]. Octadecenoate (n-C18:1) transport via facilitated irreversible diffusion (extracellular to periplasm), encoded by ECOR11_cds_0228.
- Oxalate [extracellular space] <-> Oxalate [periplasm]. Oxalate:Formate antiporter (extracellular to periplasm), encoded by ECOR11_cds_3355 or ECOR11_cds_4483.
- H+ [periplasm] + Protoheme [extracellular space] -> H+ [cytosol] + Protoheme [periplasm]. Heme ton dependend transport system  extracellular to periplasm, encoded by ECOR11_cds_3837 and ECOR11_cds_3838 and ECOR11_cds_4667 and ECOR11_cds_4809.
- H+ [periplasm] + Salmochelin-S4-Fe-III [extracellular space] -> H+ [cytosol] + Salmochelin-S4-Fe-III [periplasm]. Salmochelin S4 Fe III transport via ton system extracellular, encoded by (ECOR11_cds_1369 and ECOR11_cds_3838) or (ECOR11_cds_1368 and ECOR11_cds_1369 and ECOR11_cds_4343) or (ECOR11_cds_1369 and ECOR11_cds_3838 and ECOR11_cds_4188) or (ECOR11_cds_1369 and ECOR11_cds_3838 and ECOR11_cds_4781) or (ECOR11_cds_1368 and ECOR11_cds_1369 and ECOR11_cds_2773 and ECOR11_cds_4343) or (ECOR11_cds_1368 and ECOR11_cds_1369 and ECOR11_cds_4343 and ECOR11_cds_4781).
- H+ [periplasm] + Siroheme [extracellular space] -> H+ [cytosol] + Siroheme [periplasm]. Siroheme ton dependend transport system  extracellular to periplasm, encoded by ECOR11_cds_3837 and ECOR11_cds_3838 and ECOR11_cds_4667 and ECOR11_cds_4809.
- Toluene [extracellular space] <-> Toluene [periplasm]. Toluene  outer membrane porin transport, encoded by ECOR11_cds_3355 or ECOR11_cds_4483.
- Tetradecanoate (n-C14:0) [extracellular space] -> Tetradecanoate (n-C14:0) [periplasm]. Tetradecanoate transport via facilitated irreversible diffusion (extracellular to periplasm), encoded by ECOR11_cds_0228.
- Tetradecenoate (n-C14:1) [extracellular space] -> Tetradecenoate (n-C14:1) [periplasm]. Tetradecenoate transport via facilitated irreversible diffusion (extracellular to periplasm), encoded by ECOR11_cds_0228.
- H+ [periplasm] + Tetracycline [periplasm] -> H+ [cytosol] + Tetracycline [extracellular space]. Tetracycline transport via TolC system, encoded by (ECOR11_cds_4191 and ECOR11_cds_4193) or (ECOR11_cds_0129 and ECOR11_cds_1339 and ECOR11_cds_4011) or (ECOR11_cds_1339 and ECOR11_cds_4011 and ECOR11_cds_4012) or (ECOR11_cds_2722 and ECOR11_cds_2723 and ECOR11_cds_2724).
- Uridine [extracellular space] <-> Uridine [periplasm]. Uridine transport via diffusion (extracellular to periplasm), encoded by ECOR11_cds_1899.
- Novobiocin [extracellular space] <-> Novobiocin [periplasm]. Novobiocin transport via diffusion (extracellular to periplasm), spontaneous (no gene).
- H+ [periplasm] + Novobiocin [periplasm] -> H+ [cytosol] + Novobiocin [extracellular space]. Novobiocin transport via TolC system, encoded by (ECOR11_cds_0129 and ECOR11_cds_1339 and ECOR11_cds_4011) or (ECOR11_cds_1339 and ECOR11_cds_4011 and ECOR11_cds_4012).
Boundary reactions, extracellular space, both ways: 2,5-diketo-D-gluconate; Ampicillin; Trans-Cinnamate; M-Xylene; P-methyltoluene; Vanillate.
Boundary reactions, extracellular space, leaves the system: Myo-Inositol hexakisphosphate; 2 4 6 Trinitrotoluene.
Boundary reactions, periplasm, leaves the system: Protoheme.
Boundary reactions, periplasm, both ways: 3 Hydroxy 4Z decenic acid.